A KEGG organism pathway
Organism: Bradyrhizobium brasilense 5G1B (Prokaryotes > Bacteria > Alphaproteobacteria > Bradyrhizobium)
Derived from the reference map by orthology, which does not show that the pathway is active here.

[Reaction sequence 1]
(1) CO2 + D-Ribulose 1,5-bisphosphate => 3-Phospho-D-glycerate. D-Ribulose 1,5-bisphosphate + CO2 + H2O <=> 2 3-Phospho-D-glycerate (R00024, EC 4.1.1.39). Catalysed by ribulose-bisphosphate carboxylase large chain: QA635_27175; ribulose-bisphosphate carboxylase small chain: QA635_27170.
(2) 3-Phospho-D-glycerate => 3-Phospho-D-glyceroyl phosphate. ATP + 3-Phospho-D-glycerate <=> ADP + 3-Phospho-D-glyceroyl phosphate (R01512, EC 2.7.2.3). Catalysed by phosphoglycerate kinase: QA635_37385.
(3) 3-Phospho-D-glyceroyl phosphate => D-Glyceraldehyde 3-phosphate. D-Glyceraldehyde 3-phosphate + Orthophosphate + NAD+ <=> 3-Phospho-D-glyceroyl phosphate + NADH + H+ (R01061, EC 1.2.1.12). Catalysed by glyceraldehyde 3-phosphate dehydrogenase (phosphorylating): gap (QA635_37380).
(4) D-Glyceraldehyde 3-phosphate <=> Glycerone phosphate (R01015, EC 5.3.1.1). Catalysed by triosephosphate isomerase (TIM): tpiA (QA635_21350).
(5) D-Glyceraldehyde 3-phosphate + Glycerone phosphate => D-Fructose 1,6-bisphosphate. D-Fructose 1,6-bisphosphate <=> Glycerone phosphate + D-Glyceraldehyde 3-phosphate (R01068, EC 4.1.2.13). Catalysed by fructose-bisphosphate aldolase, class I: QA635_37395; fructose-bisphosphate aldolase, class II: fba (QA635_27180), fba (QA635_37390).
(6) D-Fructose 1,6-bisphosphate => D-Fructose 6-phosphate. D-Fructose 1,6-bisphosphate + H2O <=> D-Fructose 6-phosphate + Orthophosphate (R00762, EC 3.1.3.11). Catalysed by fructose-1,6-bisphosphatase I: QA635_27195; fructose-1,6-bisphosphatase II / sedoheptulose-1,7-bisphosphatase: glpX (QA635_23270).
(7) D-Fructose 6-phosphate + D-Glyceraldehyde 3-phosphate <=> D-Erythrose 4-phosphate + D-Xylulose 5-phosphate (R01067, EC 2.2.1.1). Catalysed by transketolase: tkt (QA635_27185), tkt (QA635_37375).
(8) D-Erythrose 4-phosphate + Glycerone phosphate => Sedoheptulose 1,7-bisphosphate. Sedoheptulose 1,7-bisphosphate <=> Glycerone phosphate + D-Erythrose 4-phosphate (R01829, EC 4.1.2.13). Catalysed by fructose-bisphosphate aldolase, class I: QA635_37395; fructose-bisphosphate aldolase, class II: fba.
(9) From the product of step 7: D-Erythrose 4-phosphate + D-Fructose 6-phosphate => Sedoheptulose 7-phosphate + D-Glyceraldehyde 3-phosphate. Sedoheptulose 7-phosphate + D-Glyceraldehyde 3-phosphate <=> D-Erythrose 4-phosphate + D-Fructose 6-phosphate (R08575, EC 2.2.1.2). Catalysed by transaldolase / glucose-6-phosphate isomerase: QA635_12690.
(10) From the product of step 8: Sedoheptulose 1,7-bisphosphate => Sedoheptulose 7-phosphate. Sedoheptulose 1,7-bisphosphate + H2O <=> Sedoheptulose 7-phosphate + Orthophosphate (R01845, EC 3.1.3.11, 3.1.3.37). Catalysed by fructose-1,6-bisphosphatase II / sedoheptulose-1,7-bisphosphatase: glpX.
(11) Sedoheptulose 7-phosphate + D-Glyceraldehyde 3-phosphate <=> D-Ribose 5-phosphate + D-Xylulose 5-phosphate (R01641, EC 2.2.1.1). Catalysed by transketolase: tkt.
(12) D-Ribose 5-phosphate <=> D-Ribulose 5-phosphate (R01056, EC 5.3.1.6). Catalysed by ribose 5-phosphate isomerase A: rpiA (QA635_25900).
(13) From the product of step 11: D-Xylulose 5-phosphate => D-Ribulose 5-phosphate. D-Ribulose 5-phosphate <=> D-Xylulose 5-phosphate (R01529, EC 5.1.3.1). Catalysed by ribulose-phosphate 3-epimerase: rpe (QA635_17045).
(14) D-Ribulose 5-phosphate => D-Ribulose 1,5-bisphosphate. ATP + D-Ribulose 5-phosphate <=> ADP + D-Ribulose 1,5-bisphosphate (R01523, EC 2.7.1.19). Catalysed by phosphoribulokinase: QA635_27190.

[Reaction sequence 2]
(1) Phosphoenolpyruvate + CO2 => Oxaloacetate. Orthophosphate + Oxaloacetate <=> H2O + Phosphoenolpyruvate + CO2 (R00345, EC 4.1.1.31). Catalysed by phosphoenolpyruvate carboxylase: ppc (QA635_28750).
(2) Oxaloacetate => (S)-Malate. (S)-Malate + NAD+ <=> Oxaloacetate + NADH + H+ (R00342, EC 1.1.1.37). Catalysed by malate dehydrogenase: mdh (QA635_02140).

[Reaction sequence 3]
(1) (S)-Malate <=> Pyruvate + CO2. (S)-Malate + NADP+ <=> Pyruvate + CO2 + NADPH + H+ (R00216, EC 1.1.1.40). Catalysed by malate dehydrogenase (oxaloacetate-decarboxylating)(NADP+): QA635_24210.
(2) Pyruvate => Phosphoenolpyruvate. ATP + Pyruvate + Orthophosphate <=> AMP + Phosphoenolpyruvate + Diphosphate (R00206, EC 2.7.9.1). Catalysed by pyruvate, orthophosphate dikinase: ppdK (QA635_12975).

[Further reactions]
* Oxaloacetate => Phosphoenolpyruvate. ATP + Oxaloacetate <=> ADP + Phosphoenolpyruvate + CO2 (R00341, EC 4.1.1.49). Catalysed by phosphoenolpyruvate carboxykinase (ATP): QA635_04595.

Name of this pathway: Carbon fixation in photosynthetic organisms - Bradyrhizobium brasilense 5G1B
KEGG pathway baut00710
Class: Metabolism > Energy metabolism

[Modules complete in this genome]
* CAM (Crassulacean acid metabolism), dark (M00168)
* Reductive pentose phosphate cycle (Calvin cycle) (M00165)
* CAM (Crassulacean acid metabolism), light (M00169)
